SRR9206447.asm1 (Gibbons-Lab/2021_microbiome_course_data): Transport of unknown mechanism
Organism: an organism or community that the file does not name
7 reactions and 1 gene.
The model file names no subsystems; reactions are grouped by the subsystem or pathway that their identifiers have in BiGG, VMH, KEGG or MetaCyc, so a group may be only a fragment of its pathway.

1. Acetamide transport, extracellular
   Acetamide [extracellular space] => Acetamide [cytosol]
   MetaNetX MNXR95496

2. AM2Et
   2-Aminoethylphosphonate [extracellular space] => 2-Aminoethylphosphonate [cytosol]

3. Release of biotin across the basolatral membrane
   Biotin [cytosol] <=> Biotin [extracellular space]
   Rhea 28458, 28459; MetaNetX MNXR96333

4. DH23t
   2,3-Dihydroxybenzoate [cytosol] + H+ [cytosol] => 2,3-dihydroxybenzoate [extracellular space]

5. HAMt
   Hydroxylamine [extracellular space] => Hydroxylamine [cytosol]

6. IBTOLt
   Isobutanol [cytosol] => Isobutanol [extracellular space]

7. Inorganic phosphate exchange, diffusion
   Phosphate [cytosol] => Phosphate [extracellular space]
   Genes: k141_13_34
   Rhea 32823, 32824; MetaNetX MNXR102871